# Biosynthesis of amino acids - Pseudomonas tolaasii
KEGG pathway ptol01230
Organism: Pseudomonas tolaasii (Prokaryotes > Bacteria > other Gammaproteobacteria > Pseudomonas)
Projected from a reference pathway through KEGG orthologs, so not all of it need apply to this organism.
Only part of this genome's gene assignments is listed here.
Class: Pathway map

This map presents a modular architecture of the biosynthesis pathways of twenty amino acids, which may be viewed as consisting of the core part and its extensions. The core part is the KEGG module for conversion of three-carbon compounds from glyceraldehyde-3P to pyruvate, together with the pathways around serine and glycine. This KEGG module is the most conserved one in the KEGG MODULE database and is found in almost all the completely sequenced genomes. The extensions are the pathways containing the reaction modules RM001, RM033, RM032, and RM002 for biosynthesis of branched-chain amino acids (left) and basic amino acids (bottom), and the pathways for biosynthesis of histidine and aromatic amino acids (top right). It is interesting to note that the so-called essential amino acids that cannot be synthesized in human and other organisms generally appear in these extensions. Furthermore, the bottom extension of basic amino acids appears to be most divergent containing multiple pathways for lysine biosynthesis and multiple gene sets for arginine biosynthesis.

Valine/isoleucine biosynthesis, pyruvate => valine / 2-oxobutanoate => isoleucine (module M00019, complete in this genome)
(1) Pyruvate => (S)-2-Acetolactate. (S)-2-Acetolactate + CO2 <=> 2 Pyruvate (R00226, EC 2.2.1.6). Catalysed by acetolactate synthase I/II/III large subunit: I7845_07415, I7845_24615; acetolactate synthase I/III small subunit: ilvN (I7845_24610).
(2) (S)-2-Acetolactate <=> 3-Hydroxy-3-methyl-2-oxobutanoic acid (R05071, EC 1.1.1.86). Catalysed by ketol-acid reductoisomerase: ilvC (I7845_24605).
(3) 3-Hydroxy-3-methyl-2-oxobutanoic acid => (R)-2,3-Dihydroxy-3-methylbutanoate. (R)-2,3-Dihydroxy-3-methylbutanoate + NADP+ <=> 3-Hydroxy-3-methyl-2-oxobutanoic acid + NADPH + H+ (R04440, EC 1.1.1.86). Catalysed by ketol-acid reductoisomerase: ilvC.
Alternative to steps 2-3: (S)-2-Acetolactate => (R)-2,3-Dihydroxy-3-methylbutanoate. (R)-2,3-Dihydroxy-3-methylbutanoate + NADP+ <=> (S)-2-Acetolactate + NADPH + H+ (R04439, EC 1.1.1.86). Catalysed by ketol-acid reductoisomerase: ilvC.
(4) (R)-2,3-Dihydroxy-3-methylbutanoate => 3-Methyl-2-oxobutanoic acid. (R)-2,3-Dihydroxy-3-methylbutanoate <=> 3-Methyl-2-oxobutanoic acid + H2O (R04441, EC 4.2.1.9). Catalysed by dihydroxy-acid dehydratase: ilvD (I7845_27280).
(5) 3-Methyl-2-oxobutanoic acid <=> L-Valine. Reaction R01214.
(6) New starting compound: 2-Oxobutanoate => (S)-2-Aceto-2-hydroxybutanoate. Pyruvate + 2-Oxobutanoate <=> (S)-2-Aceto-2-hydroxybutanoate + CO2 (R08648, EC 2.2.1.6). Catalysed by acetolactate synthase I/II/III large subunit: I7845_07415, I7845_24615; acetolactate synthase I/III small subunit: ilvN.
(7) (S)-2-Aceto-2-hydroxybutanoate <=> (R)-3-Hydroxy-3-methyl-2-oxopentanoate (R05069, EC 1.1.1.86). Catalysed by ketol-acid reductoisomerase: ilvC.
(8) (R)-3-Hydroxy-3-methyl-2-oxopentanoate => (R)-2,3-Dihydroxy-3-methylpentanoate. (R)-2,3-Dihydroxy-3-methylpentanoate + NADP+ <=> (R)-3-Hydroxy-3-methyl-2-oxopentanoate + NADPH + H+ (R05068, EC 1.1.1.86). Catalysed by ketol-acid reductoisomerase: ilvC.
(9) (R)-2,3-Dihydroxy-3-methylpentanoate => (S)-3-Methyl-2-oxopentanoic acid. (R)-2,3-Dihydroxy-3-methylpentanoate <=> (S)-3-Methyl-2-oxopentanoic acid + H2O (R05070, EC 4.2.1.9). Catalysed by dihydroxy-acid dehydratase: ilvD.
(10) (S)-3-Methyl-2-oxopentanoic acid <=> L-Isoleucine. Reaction R02199.

Lysine biosynthesis, succinyl-DAP pathway, aspartate => lysine (module M00016, complete in this genome)
(1) L-Aspartate => 4-Phospho-L-aspartate. Reaction R00480.
(2) 4-Phospho-L-aspartate => L-Aspartate 4-semialdehyde. L-Aspartate 4-semialdehyde + Orthophosphate + NADP+ <=> 4-Phospho-L-aspartate + NADPH + H+ (R02291, EC 1.2.1.11). Catalysed by aspartate-semialdehyde dehydrogenase: asd (I7845_19230).
(3) L-Aspartate 4-semialdehyde => (2S,4S)-4-Hydroxy-2,3,4,5-tetrahydrodipicolinate. Reaction R10147.
(4) (2S,4S)-4-Hydroxy-2,3,4,5-tetrahydrodipicolinate => 2,3,4,5-Tetrahydrodipicolinate. 2,3,4,5-Tetrahydrodipicolinate + NAD+ + H2O <=> (2S,4S)-4-Hydroxy-2,3,4,5-tetrahydrodipicolinate + NADH + H+ (R04198, EC 1.17.1.8). Catalysed by 4-hydroxy-tetrahydrodipicolinate reductase: dapB (I7845_24850). Alternatively: 2,3,4,5-Tetrahydrodipicolinate + NADP+ + H2O <=> (2S,4S)-4-Hydroxy-2,3,4,5-tetrahydrodipicolinate + NADPH + H+ (R04199, EC 1.17.1.8). Catalysed by 4-hydroxy-tetrahydrodipicolinate reductase: dapB.
(5) 2,3,4,5-Tetrahydrodipicolinate => N-Succinyl-2-L-amino-6-oxoheptanedioate. Succinyl-CoA + 2,3,4,5-Tetrahydrodipicolinate + H2O <=> CoA + N-Succinyl-2-L-amino-6-oxoheptanedioate (R04365, EC 2.3.1.117). Catalysed by 2,3,4,5-tetrahydropyridine-2,6-dicarboxylate N-succinyltransferase: dapD (I7845_06285).
(6) N-Succinyl-2-L-amino-6-oxoheptanedioate => N-Succinyl-LL-2,6-diaminoheptanedioate. N-Succinyl-LL-2,6-diaminoheptanedioate + 2-Oxoglutarate <=> N-Succinyl-2-L-amino-6-oxoheptanedioate + L-Glutamate (R04475, EC 2.6.1.17). Catalysed by N-succinyldiaminopimelate aminotransferase: dapC (I7845_06300).
(7) N-Succinyl-LL-2,6-diaminoheptanedioate => LL-2,6-Diaminoheptanedioate. N-Succinyl-LL-2,6-diaminoheptanedioate + H2O <=> Succinate + LL-2,6-Diaminoheptanedioate (R02734, EC 3.5.1.18). Catalysed by succinyl-diaminopimelate desuccinylase: I7845_13900.
(8) LL-2,6-Diaminoheptanedioate <=> meso-2,6-Diaminoheptanedioate (R02735, EC 5.1.1.7). Catalysed by diaminopimelate epimerase: dapF (I7845_16160), dapF (I7845_28035).
(9) meso-2,6-Diaminoheptanedioate => L-Lysine. meso-2,6-Diaminoheptanedioate <=> L-Lysine + CO2 (R00451, EC 4.1.1.20). Catalysed by diaminopimelate decarboxylase: lysA (I7845_28030).

Glycolysis, core module involving three-carbon compounds (module M00002, complete in this genome)
(1) Glycerone phosphate <=> D-Glyceraldehyde 3-phosphate. D-Glyceraldehyde 3-phosphate <=> Glycerone phosphate (R01015, EC 5.3.1.1). Catalysed by triosephosphate isomerase (TIM): I7845_24800.
(2) D-Glyceraldehyde 3-phosphate <=> 3-Phospho-D-glyceroyl phosphate. D-Glyceraldehyde 3-phosphate + Orthophosphate + NAD+ <=> 3-Phospho-D-glyceroyl phosphate + NADH + H+ (R01061, EC 1.2.1.12). Catalysed by glyceraldehyde 3-phosphate dehydrogenase (phosphorylating): I7845_07735, gap (I7845_23340).
(3) 3-Phospho-D-glyceroyl phosphate <=> 3-Phospho-D-glycerate. ATP + 3-Phospho-D-glycerate <=> ADP + 3-Phospho-D-glyceroyl phosphate (R01512, EC 2.7.2.3). Catalysed by phosphoglycerate kinase: I7845_26850.
(4) 3-Phospho-D-glycerate <=> 2-Phospho-D-glycerate. 2-Phospho-D-glycerate <=> 3-Phospho-D-glycerate (R01518, EC 5.4.2.12). Catalysed by 2,3-bisphosphoglycerate-independent phosphoglycerate mutase: I7845_01745.
(5) 2-Phospho-D-glycerate <=> Phosphoenolpyruvate. 2-Phospho-D-glycerate <=> Phosphoenolpyruvate + H2O (R00658, EC 4.2.1.11). Catalysed by enolase 1/2/3: eno (I7845_06415).
(6) Phosphoenolpyruvate => Pyruvate. ATP + Pyruvate <=> ADP + Phosphoenolpyruvate (R00200, EC 2.7.1.40). Catalysed by pyruvate kinase: pyk (I7845_08750), pyk (I7845_23265).

Pentose phosphate pathway, non-oxidative phase, fructose-6P => ribose-5P (module M00007, complete in this genome)
(1) D-Fructose 6-phosphate + D-Glyceraldehyde 3-phosphate <=> D-Erythrose 4-phosphate + D-Xylulose 5-phosphate (R01067, EC 2.2.1.1). Catalysed by transketolase: I7845_11205.
(2) D-Erythrose 4-phosphate + D-Fructose 6-phosphate <=> Sedoheptulose 7-phosphate + D-Glyceraldehyde 3-phosphate. Sedoheptulose 7-phosphate + D-Glyceraldehyde 3-phosphate <=> D-Erythrose 4-phosphate + D-Fructose 6-phosphate (R08575, EC 2.2.1.2). Catalysed by transaldolase: tal (I7845_07830), tal (I7845_11160).
(3) Sedoheptulose 7-phosphate + D-Glyceraldehyde 3-phosphate <=> D-Ribose 5-phosphate + D-Xylulose 5-phosphate (R01641, EC 2.2.1.1). Catalysed by transketolase: I7845_11205.
(4) D-Xylulose 5-phosphate <=> D-Ribulose 5-phosphate. D-Ribulose 5-phosphate <=> D-Xylulose 5-phosphate (R01529, EC 5.1.3.1). Catalysed by ribulose-phosphate 3-epimerase: rpe (I7845_26175).
(5) D-Ribulose 5-phosphate <=> D-Ribose 5-phosphate. D-Ribose 5-phosphate <=> D-Ribulose 5-phosphate (R01056, EC 5.3.1.6). Catalysed by ribose 5-phosphate isomerase A: rpiA (I7845_27375), rpiA (I7845_27455); ribose 5-phosphate isomerase B: rpiB (I7845_12460).

Shikimate pathway, phosphoenolpyruvate + erythrose-4P => chorismate (module M00022, complete in this genome)
(1) Phosphoenolpyruvate + D-Erythrose 4-phosphate => 2-Dehydro-3-deoxy-D-arabino-heptonate 7-phosphate. Phosphoenolpyruvate + D-Erythrose 4-phosphate + H2O <=> 2-Dehydro-3-deoxy-D-arabino-heptonate 7-phosphate + Orthophosphate (R01826, EC 2.5.1.54). Catalysed by 3-deoxy-7-phosphoheptulonate synthase: I7845_10690.
(2) 2-Dehydro-3-deoxy-D-arabino-heptonate 7-phosphate => 3-Dehydroquinate. Reaction R03083.
(3) 3-Dehydroquinate => 3-Dehydroshikimate. Reaction R03084.
(4) 3-Dehydroshikimate => Shikimate. Reaction R02413.
(5) Shikimate => Shikimate 3-phosphate. ATP + Shikimate <=> ADP + Shikimate 3-phosphate (R02412, EC 2.7.1.71). Catalysed by shikimate kinase: aroK (I7845_02115).
(6) Shikimate 3-phosphate => 5-O-(1-Carboxyvinyl)-3-phosphoshikimate. Phosphoenolpyruvate + Shikimate 3-phosphate <=> Orthophosphate + 5-O-(1-Carboxyvinyl)-3-phosphoshikimate (R03460, EC 2.5.1.19). Catalysed by 3-phosphoshikimate 1-carboxyvinyltransferase: aroA (I7845_15820).
(7) 5-O-(1-Carboxyvinyl)-3-phosphoshikimate => Chorismate. 5-O-(1-Carboxyvinyl)-3-phosphoshikimate <=> Chorismate + Orthophosphate (R01714, EC 4.2.3.5). Catalysed by chorismate synthase: aroC (I7845_20050).

Ornithine biosynthesis, glutamate => ornithine (module M00028, complete in this genome)
(1) L-Glutamate => N-Acetyl-L-glutamate. Acetyl-CoA + L-Glutamate <=> CoA + N-Acetyl-L-glutamate (R00259, EC 2.3.1.1). Catalysed by glutamate N-acetyltransferase / amino-acid N-acetyltransferase: argJ (I7845_23150); amino-acid N-acetyltransferase: argA (I7845_27665).
(2) N-Acetyl-L-glutamate => N-Acetyl-L-glutamate 5-phosphate. ATP + N-Acetyl-L-glutamate <=> ADP + N-Acetyl-L-glutamate 5-phosphate (R02649, EC 2.7.2.8). Catalysed by acetylglutamate kinase: argB (I7845_28225).
(3) N-Acetyl-L-glutamate 5-phosphate => N-Acetyl-L-glutamate 5-semialdehyde. Reaction R03443.
(4) N-Acetyl-L-glutamate 5-semialdehyde => N-Acetylornithine. Reaction R02283.
(5) N-Acetylornithine => L-Ornithine. N-Acetylornithine + H2O <=> Acetate + L-Ornithine (R00669, EC 3.5.1.16). Catalysed by acetylornithine deacetylase: argE (I7845_16065), argE (I7845_19560), argE (I7845_27670). Alternatively: N-Acetylornithine + L-Glutamate <=> L-Ornithine + N-Acetyl-L-glutamate (R02282, EC 2.3.1.35). Catalysed by glutamate N-acetyltransferase / amino-acid N-acetyltransferase: argJ.

Serine biosynthesis, glycerate-3P => serine (module M00020, complete in this genome)
(1) 3-Phospho-D-glycerate <=> 3-Phosphonooxypyruvate. 3-Phospho-D-glycerate + NAD+ <=> 3-Phosphonooxypyruvate + NADH + H+ (R01513, EC 1.1.1.95). Catalysed by D-3-phosphoglycerate dehydrogenase / 2-oxoglutarate reductase: I7845_19810.
(2) 3-Phosphonooxypyruvate <=> O-Phospho-L-serine. O-Phospho-L-serine + 2-Oxoglutarate <=> 3-Phosphonooxypyruvate + L-Glutamate (R04173, EC 2.6.1.52). Catalysed by phosphoserine aminotransferase: serC (I7845_08060).
(3) O-Phospho-L-serine => L-Serine. O-Phospho-L-serine + H2O <=> L-Serine + Orthophosphate (R00582, EC 3.1.3.3). Catalysed by phosphoserine phosphatase: serB (I7845_02610); phosphoserine / homoserine phosphotransferase: thrH (I7845_21615).

Tryptophan biosynthesis, chorismate => tryptophan (module M00023, complete in this genome)
(1) Chorismate => Anthranilate. Reaction R00985 or R00986.
(2) Anthranilate => N-(5-Phospho-D-ribosyl)anthranilate. N-(5-Phospho-D-ribosyl)anthranilate + Diphosphate <=> Anthranilate + 5-Phospho-alpha-D-ribose 1-diphosphate (R01073, EC 2.4.2.18). Catalysed by anthranilate phosphoribosyltransferase: trpD (I7845_26150).
(3) N-(5-Phospho-D-ribosyl)anthranilate => 1-(2-Carboxyphenylamino)-1-deoxy-D-ribulose 5-phosphate. Reaction R03509.
(4) 1-(2-Carboxyphenylamino)-1-deoxy-D-ribulose 5-phosphate => Indoleglycerol phosphate. 1-(2-Carboxyphenylamino)-1-deoxy-D-ribulose 5-phosphate <=> Indoleglycerol phosphate + CO2 + H2O (R03508, EC 4.1.1.48). Catalysed by indole-3-glycerol phosphate synthase: trpC (I7845_26145).
(5) Indoleglycerol phosphate => L-Tryptophan. L-Serine + Indoleglycerol phosphate <=> L-Tryptophan + D-Glyceraldehyde 3-phosphate + H2O (R02722, EC 4.2.1.20). Catalysed by tryptophan synthase alpha chain: I7845_00180; tryptophan synthase beta chain: trpB (I7845_00185).

Phenylalanine biosynthesis, chorismate => phenylpyruvate => phenylalanine (module M00024, complete in this genome)
(1) Chorismate <=> Prephenate (R01715, EC 5.4.99.5). Catalysed by chorismate mutase / prephenate dehydratase: pheA (I7845_08065).
(2) Prephenate => Phenylpyruvate. Prephenate <=> Phenylpyruvate + H2O + CO2 (R01373, EC 4.2.1.51, 4.2.1.91). Catalysed by cyclohexadienyl dehydratase: I7845_07465; chorismate mutase / prephenate dehydratase: pheA.
(3) Phenylpyruvate => L-Phenylalanine. L-Phenylalanine + 2-Oxoglutarate <=> Phenylpyruvate + L-Glutamate (R00694, EC 2.6.1.1, 2.6.1.57). Catalysed by aspartate aminotransferase: I7845_10285, I7845_13200, I7845_19840; aspartate aminotransferase: I7845_20640; aromatic-amino-acid transaminase: I7845_19330.

Citrate cycle, first carbon oxidation, oxaloacetate => 2-oxoglutarate (module M00010, complete in this genome)
(1) Oxaloacetate + Acetyl-CoA => Citrate. Citrate + CoA <=> Acetyl-CoA + H2O + Oxaloacetate (R00351, EC 2.3.3.1, 2.3.3.5). Catalysed by citrate synthase: gltA (I7845_08850); 2-methylcitrate synthase: prpC (I7845_21580).
(2) Citrate => Isocitrate. Citrate <=> cis-Aconitate + H2O (R01325, EC 4.2.1.3). Catalysed by aconitate hydratase 2 / 2-methylisocitrate dehydratase: acnB (I7845_12885); aconitate hydratase A / 2-methylisocitrate dehydratase: acnA (I7845_07615), acnA (I7845_11655). Then: Isocitrate <=> cis-Aconitate + H2O (R01900, EC 4.2.1.3). Catalysed by aconitate hydratase 2 / 2-methylisocitrate dehydratase: acnB; aconitate hydratase A / 2-methylisocitrate dehydratase: acnA. Alternatively: Citrate <=> Isocitrate (R01324, EC 4.2.1.3). Catalysed by aconitate hydratase 2 / 2-methylisocitrate dehydratase: acnB; aconitate hydratase A / 2-methylisocitrate dehydratase: acnA.
(3) Isocitrate => 2-Oxoglutarate. Isocitrate + NADP+ <=> Oxalosuccinate + NADPH + H+ (R01899, EC 1.1.1.42). Catalysed by isocitrate dehydrogenase: icd (I7845_17605), I7845_17610. Then: Oxalosuccinate <=> 2-Oxoglutarate + CO2 (R00268, EC 1.1.1.42). Catalysed by isocitrate dehydrogenase: icd, I7845_17610. Alternatively: Isocitrate + NADP+ <=> 2-Oxoglutarate + CO2 + NADPH + H+ (R00267, EC 1.1.1.42). Catalysed by isocitrate dehydrogenase: icd, I7845_17610.

Arginine biosynthesis, ornithine => arginine (module M00844, complete in this genome)
(1) Carbamoyl phosphate + L-Ornithine => L-Citrulline. Carbamoyl phosphate + L-Ornithine <=> Orthophosphate + L-Citrulline (R01398, EC 2.1.3.3). Catalysed by ornithine carbamoyltransferase: I7845_22905.
(2) L-Citrulline + L-Aspartate => N-(L-Arginino)succinate. ATP + L-Citrulline + L-Aspartate <=> AMP + Diphosphate + N-(L-Arginino)succinate (R01954, EC 6.3.4.5). Catalysed by argininosuccinate synthase: I7845_05740.
(3) N-(L-Arginino)succinate => L-Arginine + Fumarate. N-(L-Arginino)succinate <=> Fumarate + L-Arginine (R01086, EC 4.3.2.1). Catalysed by argininosuccinate lyase: argH (I7845_14725), I7845_16030, argH (I7845_22305), argH (I7845_27985).

Cysteine biosynthesis, serine => cysteine (module M00021, complete in this genome)
(1) L-Serine => O-Acetyl-L-serine. L-Serine + Acetyl-CoA <=> O-Acetyl-L-serine + CoA (R00586, EC 2.3.1.30). Catalysed by serine O-acetyltransferase: cysE (I7845_23900).
(2) O-Acetyl-L-serine + Hydrogen sulfide => L-Cysteine. O-Acetyl-L-serine + Hydrogen sulfide <=> L-Cysteine + Acetate (R00897, EC 2.5.1.47). Catalysed by cysteine synthase: I7845_21535.

Isoleucine biosynthesis, pyruvate => 2-oxobutanoate (module M00535, partly present)
(1) Pyruvate => (R)-2-Methylmalate. Reaction R07399.
(2) (R)-2-Methylmalate => 2-Methylmaleate. (R)-2-Methylmalate <=> 2-Methylmaleate + H2O (R03896, EC 4.2.1.35). Catalysed by 3-isopropylmalate/(R)-2-methylmalate dehydratase large subunit: leuC (I7845_09365), leuC (I7845_19250); 3-isopropylmalate/(R)-2-methylmalate dehydratase small subunit: leuD (I7845_09370), leuD (I7845_19245).
(3) 2-Methylmaleate => D-erythro-3-Methylmalate. 2-Methylmaleate + H2O <=> D-erythro-3-Methylmalate (R03898, EC 4.2.1.35). Catalysed by 3-isopropylmalate/(R)-2-methylmalate dehydratase large subunit: leuC; 3-isopropylmalate/(R)-2-methylmalate dehydratase small subunit: leuD.
(4) D-erythro-3-Methylmalate => 2-Oxobutanoate. 2-Oxobutanoate + CO2 + NADH + H+ <=> D-erythro-3-Methylmalate + NAD+ (R00994, EC 1.1.1.85). Catalysed by 3-isopropylmalate dehydrogenase: leuB (I7845_19235).

Further reactions
L-Homoserine => O-Phospho-L-homoserine. ATP + L-Homoserine <=> ADP + O-Phospho-L-homoserine (R01771, EC 2.7.1.39). Catalysed by phosphoserine / homoserine phosphotransferase: thrH.
L-Cystathionine => L-Homocysteine. L-Cystathionine + H2O <=> L-Homocysteine + Ammonia + Pyruvate (R01286, EC 4.4.1.13). Catalysed by cysteine-S-conjugate beta-lyase: metC (I7845_13230).
L-Homocysteine => L-Methionine. 5-Methyltetrahydrofolate + L-Homocysteine <=> Tetrahydrofolate + L-Methionine (R00946, EC 2.1.1.13). Catalysed by 5-methyltetrahydrofolate--homocysteine methyltransferase: metH (I7845_11880).
N-Acetyl-L-citrulline => L-Citrulline. N-Acetyl-L-citrulline + H2O <=> Acetate + L-Citrulline (R09107, EC 3.5.1.16). Catalysed by acetylornithine deacetylase: argE.
L-Threonine => 2-Oxobutanoate. L-Threonine <=> 2-Oxobutanoate + Ammonia (R00996, EC 4.3.1.19). Catalysed by threonine dehydratase: ilvA (I7845_12250), ilvA (I7845_27450).
D-Fructose 1,6-bisphosphate <=> D-Glyceraldehyde 3-phosphate. D-Fructose 1,6-bisphosphate <=> Glycerone phosphate + D-Glyceraldehyde 3-phosphate (R01068, EC 4.1.2.13). Catalysed by fructose-bisphosphate aldolase, class II: fba (I7845_26835).
3-(4-Hydroxyphenyl)pyruvate => L-Tyrosine. L-Tyrosine + 2-Oxoglutarate <=> 3-(4-Hydroxyphenyl)pyruvate + L-Glutamate (R00734, EC 2.6.1.1, 2.6.1.57). Catalysed by aspartate aminotransferase: I7845_10285, I7845_13200, I7845_19840; aspartate aminotransferase: I7845_20640; aromatic-amino-acid transaminase: I7845_19330.
Prephenate => L-Arogenate. Oxaloacetate + L-Arogenate <=> L-Aspartate + Prephenate (R01731, EC 2.6.1.57). Catalysed by aromatic-amino-acid transaminase: I7845_19330.
L-Arogenate => L-Phenylalanine. L-Arogenate <=> L-Phenylalanine + H2O + CO2 (R00691, EC 4.2.1.51, 4.2.1.91). Catalysed by cyclohexadienyl dehydratase: I7845_07465; chorismate mutase / prephenate dehydratase: pheA.
D-Ribose 5-phosphate => 5-Phospho-alpha-D-ribose 1-diphosphate. ATP + D-Ribose 5-phosphate <=> AMP + 5-Phospho-alpha-D-ribose 1-diphosphate (R01049, EC 2.7.6.1). Catalysed by ribose-phosphate pyrophosphokinase: I7845_03765.
Phosphoribosyl-AMP => 5-(5-Phospho-D-ribosylaminoformimino)-1-(5-phosphoribosyl)-imidazole-4-carboxamide. Phosphoribosyl-AMP + H2O <=> 5-(5-Phospho-D-ribosylaminoformimino)-1-(5-phosphoribosyl)-imidazole-4-carboxamide (R04037, EC 3.5.4.19). Catalysed by phosphoribosyl-AMP cyclohydrolase: hisI (I7845_01995), hisI (I7845_28745).
5-(5-Phospho-D-ribosylaminoformimino)-1-(5-phosphoribosyl)-imidazole-4-carboxamide <=> N-(5'-Phospho-D-1'-ribulosylformimino)-5-amino-1-(5''-phospho-D-ribosyl)-4-imidazolecarboxamide (R04640, EC 5.3.1.16). Catalysed by phosphoribosylformimino-5-aminoimidazole carboxamide ribotide isomerase: hisA (I7845_01710).
N-(5'-Phospho-D-1'-ribulosylformimino)-5-amino-1-(5''-phospho-D-ribosyl)-4-imidazolecarboxamide => D-erythro-1-(Imidazol-4-yl)glycerol 3-phosphate. N-(5'-Phospho-D-1'-ribulosylformimino)-5-amino-1-(5''-phospho-D-ribosyl)-4-imidazolecarboxamide + L-Glutamine <=> D-erythro-1-(Imidazol-4-yl)glycerol 3-phosphate + 1-(5'-Phosphoribosyl)-5-amino-4-imidazolecarboxamide + L-Glutamate (R04558, EC 4.3.2.10). Catalysed by imidazole glycerol-phosphate synthase subunit HisF: hisF (I7845_01715); imidazole glycerol-phosphate synthase subunit HisH: hisH (I7845_01700).
D-erythro-1-(Imidazol-4-yl)glycerol 3-phosphate => 3-(Imidazol-4-yl)-2-oxopropyl phosphate. D-erythro-1-(Imidazol-4-yl)glycerol 3-phosphate <=> 3-(Imidazol-4-yl)-2-oxopropyl phosphate + H2O (R03457, EC 4.2.1.19). Catalysed by imidazoleglycerol-phosphate dehydratase: hisB (I7845_01695).
L-Aspartate 4-semialdehyde => L-2,4-Diaminobutanoate. L-Glutamate + L-Aspartate 4-semialdehyde <=> 2-Oxoglutarate + L-2,4-Diaminobutanoate (R06977, EC 2.6.1.76). Catalysed by diaminobutyrate-2-oxoglutarate transaminase: I7845_15685.
Pyruvate => Oxaloacetate. ATP + Pyruvate + HCO3- <=> ADP + Orthophosphate + Oxaloacetate (R00344, EC 6.4.1.1). Catalysed by pyruvate carboxylase subunit A: I7845_28635; pyruvate carboxylase subunit B: oadA (I7845_28630).
3-Methyl-2-oxobutanoic acid => alpha-Isopropylmalate. alpha-Isopropylmalate + CoA <=> Acetyl-CoA + 3-Methyl-2-oxobutanoic acid + H2O (R01213, EC 2.3.3.13). Catalysed by 2-isopropylmalate synthase: leuA (I7845_23805).
alpha-Isopropylmalate => (2R,3S)-3-Isopropylmalate. (2R,3S)-3-Isopropylmalate <=> alpha-Isopropylmalate (R10170, EC 4.2.1.33). Catalysed by 3-isopropylmalate/(R)-2-methylmalate dehydratase large subunit: leuC; 3-isopropylmalate/(R)-2-methylmalate dehydratase small subunit: leuD.
(2R,3S)-3-Isopropylmalate => 4-Methyl-2-oxopentanoate. (2R,3S)-3-Isopropylmalate + NAD+ <=> 4-Methyl-2-oxopentanoate + CO2 + NADH + H+ (R10052, EC 1.1.1.85). Catalysed by 3-isopropylmalate dehydrogenase: leuB.
L-Aspartate <=> Oxaloacetate. L-Aspartate + 2-Oxoglutarate <=> Oxaloacetate + L-Glutamate (R00355, EC 2.6.1.1). Catalysed by aspartate aminotransferase: I7845_10285, I7845_13200, I7845_19840; aspartate aminotransferase: I7845_20640.
L-Aspartate => L-Asparagine. ATP + L-Aspartate + L-Glutamine + H2O <=> AMP + Diphosphate + L-Asparagine + L-Glutamate (R00578, EC 6.3.5.4). Catalysed by asparagine synthase (glutamine-hydrolysing): asnB (I7845_08120), I7845_19970.
L-Glutamate => L-Glutamine. ATP + L-Glutamate + Ammonia <=> ADP + Orthophosphate + L-Glutamine (R00253, EC 6.3.1.2). Catalysed by glutamine synthetase: glnA (I7845_01795), I7845_07470, I7845_10480, I7845_11355, I7845_27600, I7845_27610.
L-Glutamine => L-Glutamate. 2 L-Glutamate + NADP+ <=> L-Glutamine + 2-Oxoglutarate + NADPH + H+ (R00114, EC 1.4.1.13). Catalysed by glutamate synthase (NADPH) large chain: gltB (I7845_02130); glutamate synthase (NADPH) small chain: I7845_02135.
Glycine <=> L-Serine. 5,10-Methylenetetrahydrofolate + Glycine + H2O <=> Tetrahydrofolate + L-Serine (R00945, EC 2.1.2.1). Catalysed by glycine hydroxymethyltransferase: I7845_13870.
L-Serine => Pyruvate. L-Serine <=> Pyruvate + Ammonia (R00220, EC 4.3.1.19). Catalysed by threonine dehydratase: ilvA.
2-Oxoglutarate <=> L-Glutamate. L-Alanine + 2-Oxoglutarate <=> Pyruvate + L-Glutamate (R00258, EC 2.6.1.2). Catalysed by alanine-synthesizing transaminase: I7845_08465.
O-Phospho-L-serine => L-Cysteine. O-Phospho-L-serine + Hydrogen sulfide <=> L-Cysteine + Orthophosphate (R07274, EC 2.5.1.47). Catalysed by cysteine synthase: I7845_21535.
O-Acetyl-L-serine => S-Sulfo-L-cysteine. O-Acetyl-L-serine + Thiosulfate <=> S-Sulfo-L-cysteine + Acetate (R03132, EC 2.5.1.144). Catalysed by S-sulfo-L-cysteine synthase (O-acetyl-L-serine-dependent): cysM (I7845_20875).
L-Histidinol => L-Histidine. L-Histidinol + 2 NAD+ + H2O <=> L-Histidine + 2 NADH + 2 H+ (R01158, EC 1.1.1.23). Catalysed by histidinol dehydrogenase: hisD (I7845_04620).

Modules complete in this genome
Valine/isoleucine biosynthesis, pyruvate => valine / 2-oxobutanoate => isoleucine (M00019)
Serine biosynthesis, glycerate-3P => serine (M00020)
Cysteine biosynthesis, serine => cysteine (M00021)
Shikimate pathway, phosphoenolpyruvate + erythrose-4P => chorismate (M00022)
Tryptophan biosynthesis, chorismate => tryptophan (M00023)
Phenylalanine biosynthesis, chorismate => phenylpyruvate => phenylalanine (M00024)
Histidine biosynthesis, PRPP => histidine (M00026)
Ornithine biosynthesis, glutamate => ornithine (M00028)
Citrate cycle, first carbon oxidation, oxaloacetate => 2-oxoglutarate (M00010)
Glycolysis, core module involving three-carbon compounds (M00002)
PRPP biosynthesis, ribose-5P => PRPP (M00005)
Pentose phosphate pathway, non-oxidative phase, fructose-6P => ribose-5P (M00007)
Lysine biosynthesis, succinyl-DAP pathway, aspartate => lysine (M00016)
Isoleucine biosynthesis, threonine => 2-oxobutanoate => isoleucine (M00570)
Leucine biosynthesis, 2-oxoisovalerate => 2-oxoisocaproate (M00432)
Arginine biosynthesis, ornithine => arginine (M00844)
